2702.176 (emmamglass/bacterialvaginosis_interactions): Pyrimidine metabolism
Organism: Gardnerella vaginalis
35 reactions and 33 genes.
The model file names no subsystems; reactions are grouped by the subsystem or pathway that their identifiers have in BiGG, VMH, KEGG or MetaCyc, so a group may be only a fragment of its pathway.
Gene identifiers with a prefix, such as gvh:HMPREF9231_0072, appear to be sequence matches in KEGG and can belong to other species.

1. Dctp Deaminase (rxn32567_c), EC 3.5.4.13
   dCTP + H2O + H+ <-> dUTP + NH3  (cytosol)
   Genes: gvh:HMPREF9231_0072

2. Dutp Pyrophosphatase (rxn32257_c), EC 3.6.1.19, 3.6.1.23
   H2O + dUTP -> dUMP + PPi + 2 H+  (cytosol)
   Genes: gvg:HMPREF0421_20624 or cst:CLOST_0588 or gvh:HMPREF9231_1158

3. 5'-Nucleotidase (Dump) (rxn29956_c), EC 3.1.3.5
   H2O + dUMP -> Deoxyuridine + Phosphate  (cytosol)
   Genes: bih:BIP78_1623

4. deoxyuridine:orthophosphate 2-deoxy-D-ribosyltransferase (rxn01799_c), EC 2.4.2.1, 2.4.2.23, 2.4.2.3
   Phosphate + Deoxyuridine <-> Uracil + deoxyribose-1-phosphate  (cytosol)
   Genes: psyt:DSAG12_03462

5. UMP diphosphorylase (rxn29942_c), EC 2.4.2.9
   Uracil + PRPP -> PPi + UMP + H+  (cytosol)
   Genes: gvg:HMPREF0421_20089

6. Ump Kinase (rxn32095_c), EC 2.7.4.14, 2.7.4.22, 2.7.4.4
   ATP + H+ + UMP <-> ADP + UDP  (cytosol)
   Genes: gvg:HMPREF0421_20809 or ske:Sked_19860

7. Rxnqt-4150 (rxn31059_c), EC 3.1.3.5
   H2O + UMP -> Uridine + Phosphate  (cytosol)
   Genes: bih:BIP78_1623

8. Uridine:Phosphate Alpha-D-Ribosyltransferase (rxn01366_c), EC 2.4.2.2, 2.4.2.3
   Phosphate + Uridine <-> Uracil + Ribose 1-phosphate  (cytosol)
   Genes: psyt:DSAG12_03462

9. dCTP:uridine 5'-phosphotransferase (rxn01674_c), EC 2.7.1.48
   Uridine + dCTP <-> H+ + UMP + dCDP  (cytosol)

10. 2'-Deoxycytidine diphosphate:oxidized-thioredoxin 2'-oxidoreductase (rxn30430_c), EC 1.17.4.1
   CDP + trdrd <-> dCDP + H2O + trdox  (cytosol)
   Genes: mev:Metev_0772 or gvg:HMPREF0421_21333 or gvg:HMPREF0421_21332

11. Cytidylate Kinase (rxn28376_c), EC 2.7.4.14, 2.7.4.25
   ATP + H+ + dCMP <-> ADP + dCDP  (cytosol)
   Genes: ske:Sked_19860

12. Thioredoxin Reductase (Nadph) (rxn32758_c), EC 1.6.4.5, 1.8.1.9
   trdox + NADPH + H+ <-> trdrd + NADP  (cytosol)
   Genes: tac:Ta0984 or cmr:Cycma_1744 or tsm:ASU32_13775 or gvg:HMPREF0421_20118

13. 2'-Deoxyuridine 5'-diphosphate:oxidized-thioredoxin (rxn30431_c), EC 1.17.4.1
   UDP + trdrd <-> dUDP + H2O + trdox  (cytosol)
   Genes: mev:Metev_0772 or gvg:HMPREF0421_21333 or gvg:HMPREF0421_21332

14. ATP:dUMP phosphotransferase (rxn30447_c), EC 2.7.4.4, 2.7.4.9
   ATP + H+ + dUMP <-> ADP + dUDP  (cytosol)
   Genes: gvh:HMPREF9231_1283

15. Atp:Dudp Phosphotransferase (rxn01678_c), EC 2.7.4.6
   ATP + dUDP <-> ADP + dUTP  (cytosol)

16. 5,10-Methylenetetrahydrofolate:dUMP C-methyltransferase (rxn32556_c), EC 2.1.1.45
   5-10-Methylenetetrahydrofolate + dUMP -> dTMP + Dihydrofolate  (cytosol)
   Genes: gvg:HMPREF0421_20547

17. 5'-nucleotidase (dTMP) (rxn29955_c), EC 3.1.3.35, 3.1.3.5
   dTMP + H2O -> Thymidine + Phosphate  (cytosol)
   Genes: bih:BIP78_1623

18. Thymidylate Kinase (rxn33672_c), EC 2.7.4.12, 2.7.4.13, 2.7.4.9
   ATP + H+ + dTMP <-> dTDP + ADP  (cytosol)
   Genes: gvh:HMPREF9231_1283

19. ATP:dTDP phosphotransferase (rxn19643_c), EC 2.7.4.6
   ATP + dTDP <-> ADP + TTP  (cytosol)

20. CARBPSYN-RXN (rxn38060_c), EC 6.3.5.5
   L-Glutamine + H2CO3 + H2O + 2 ATP -> Carbamoylphosphate + 2 ADP + Phosphate + L-Glutamate + 2 H+  (cytosol)
   Genes: gvg:HMPREF0421_20757 or haxi:HAALTHF_04080n or gvh:HMPREF9231_0806

21. ASPCARBTRANS-RXN (rxn35448_c), EC 2.1.3.2
   L-Aspartate + Carbamoylphosphate -> N-Carbamoyl-L-aspartate + Phosphate + H+  (cytosol)
   Genes: gvh:HMPREF9231_0816

22. Dihydroorotase (rxn35449_c), EC 3.5.2.3
   H+ + N-Carbamoyl-L-aspartate <-> H2O + S-Dihydroorotate  (cytosol)
   Genes: gvg:HMPREF0421_20749

23. (S)-Dihydroorotate:Nad+ Oxidoreductase (rxn01361_c), EC 1.3.1.14, 1.3.3.2
   S-Dihydroorotate + NAD <-> NADH + H+ + Orotate  (cytosol)
   Genes: gvg:HMPREF0421_20752

24. OPRT (rxn38243_c), EC 2.4.2.10
   PPi + H+ + Orotidylic acid <-> Orotate + PRPP  (cytosol)
   Genes: bla:BLA_0674 or gvh:HMPREF9231_0811

25. (S)-dihydroorotate:quinone oxidoreductase (rxn31423_c), EC 1.3.5.2
   Chinone + S-Dihydroorotate <-> Quinol + Orotate  (cytosol)
   Genes: gvh:HMPREF9231_1161

26. ODCase (rxn38244_c), EC 4.1.1.23
   Orotidylic acid + H+ -> CO2 + UMP  (cytosol)
   Genes: gvh:HMPREF9231_0814 or gvh:HMPREF9231_0805

27. 5'-Nucleotidase (Dcmp) (rxn29952_c), EC 3.1.3.-, 3.1.3.5
   dCMP + H2O -> Deoxycytidine + Phosphate  (cytosol)
   Genes: bih:BIP78_1623

28. Cytidine-5'-Monophosphate Phosphohydrolase (rxn32982_c), EC 3.1.3.5, 3.1.3.91
   H2O + CMP -> Cytidine + Phosphate  (cytosol)
   Genes: bih:BIP78_1623

29. ATP:pseudouridine 5'-phosphotransferase (rxn02375_c), EC 2.7.1.83
   Pseudouridine + ATP <-> Pseudouridine 5'-phosphate + ADP + H+  (cytosol)
   Genes: gvg:HMPREF0421_21148

30. Cytidine-5'-Monophosphate Phosphoribohydrolase (rxn15049_c), EC 3.2.2.10
   H2O + CMP <-> Cytosine + alpha-D-Ribose 5-phosphate  (cytosol)
   Genes: prag:EKN56_03970

31. Cytidylate Kinase (rxn27766_c), EC 2.7.4.14, 2.7.4.25
   ATP + CMP + H+ <-> ADP + CDP  (cytosol)
   Genes: ske:Sked_19860

32. P1,P4-Bis(5'-Uridyl)-Tetraphosphate Uridylohydrolase (rxn00714_c), EC 3.6.1.17
   UppppU + H2O -> UTP + H+ + UMP  (cytosol)
   Genes: pas:Pars_2202

33. CTP aminohydrolase (rxn00407_c), EC 3.5.4.13
   CTP + H2O + H+ <-> NH3 + UTP  (cytosol)
   Genes: gvh:HMPREF9231_0072

34. CTP synthase (rxn33242_c), EC 6.3.4.2
   H2O + ATP + L-Glutamine + UTP -> ADP + Phosphate + L-Glutamate + CTP + 2 H+  (cytosol)
   Genes: gvh:HMPREF9231_0452

35. Utp:Ammonia Ligase (Adp-Forming) (rxn32058_c), EC 6.3.4.2
   ATP + NH3 + UTP -> ADP + Phosphate + CTP + 2 H+  (cytosol)
   Genes: gvh:HMPREF9231_0452

Genes: tac:Ta0984, cmr:Cycma_1744, tsm:ASU32_13775, gvg:HMPREF0421_20118, gvg:HMPREF0421_20089, gvh:HMPREF9231_0072, gvg:HMPREF0421_20757, haxi:HAALTHF_04080n, gvh:HMPREF9231_0806, gvh:HMPREF9231_0452, mev:Metev_0772, gvg:HMPREF0421_21333, gvg:HMPREF0421_21332, gvh:HMPREF9231_0814, gvh:HMPREF9231_0805, bla:BLA_0674, gvh:HMPREF9231_0811, gvh:HMPREF9231_0816, gvg:HMPREF0421_20624, cst:CLOST_0588, gvh:HMPREF9231_1158, gvg:HMPREF0421_20809, ske:Sked_19860, bih:BIP78_1623, gvg:HMPREF0421_20752, gvg:HMPREF0421_21148, gvh:HMPREF9231_1283, prag:EKN56_03970, gvg:HMPREF0421_20749, psyt:DSAG12_03462, gvh:HMPREF9231_1161, pas:Pars_2202, gvg:HMPREF0421_20547